Methanothermobacter_A_sp_ (MetabioinfomicsLab/Sanguineti_2025_code): map00521
Organism: an organism or community that the file does not name
10 reactions and 3 genes.

reaction | equation | compartment | EC | gene rule | PMID
rxn00704_c0: alpha-D-Glucose 1-phosphate 1,6-phosphomutase | Glucose-1-phosphate ⇌ D-glucose-6-phosphate | cytosol | 5.4.2.2, 2.7.5.1 | mca_mca_bin_63425_contig_115811_32_1363 | -
rxn05072_c0: 1D-myo-inositol-3-phosphate lyase (isomerizing) | D-glucose-6-phosphate ⇌ Inositol 3-phosphate | cytosol | 5.5.1.4 | mca_mca_bin_63425_contig_100051_2234_1158 | -
rxn15668_c0: 1D-myo-inositol-3-phosphate lyase (isomerizing) | 6-O-phosphonato-alpha-D-glucopyranose ⇌ Inositol 3-phosphate | cytosol | 5.5.1.4 | mca_mca_bin_63425_contig_100051_2234_1158 | -
rxn15669_c0: 1D-myo-inositol-3-phosphate lyase (isomerizing) | beta-D-Glucose 6-phosphate ⇌ Inositol 3-phosphate | cytosol | 5.5.1.4 | mca_mca_bin_63425_contig_100051_2234_1158 | -
rxn33927_c0: myo-Inositol Synthesis | H2O + D-glucose-6-phosphate → Phosphate + L-Inositol | cytosol | 5.5.1.4 | mca_mca_bin_63425_contig_100051_2234_1158 | -
rxn00778_c0: D-Ribose 1,5-phosphomutase | Ribose 1-phosphate ⇌ ribose-5-phosphate | cytosol | 5.4.2.2, 2.7.5.1 | mca_mca_bin_63425_contig_115811_32_1363 | -
rxn01675_c0: dTTP:alpha-D-glucose-1-phosphate thymidylyltransferase | Glucose-1-phosphate + TTP ⇌ PPi + dTDPglucose | cytosol | 2.7.7.24 | mca_mca_bin_63425_contig_160929_1617_748 | -
rxn02379_c0: alpha-D-Hexose 1-phosphate 1,6-phosphomutase | alpha-D-Hexose 1-phosphate ⇌ alpha-D-Hexose 6-phosphate | cytosol | 5.4.2.2, 2.7.5.1 | mca_mca_bin_63425_contig_115811_32_1363 | -
rxn12204_c0: alpha-D-glucose 1,6-phosphomutase | Glucose-1-phosphate ⇌ beta-D-Glucose 6-phosphate | cytosol | 5.4.2.2, 2.7.5.1 | mca_mca_bin_63425_contig_115811_32_1363 | -
rxn15115_c0: D-Ribose 1,5-phosphomutase | Ribose 1-phosphate ⇌ alpha-D-Ribose 5-phosphate | cytosol | 5.4.2.2, 2.7.5.1 | mca_mca_bin_63425_contig_115811_32_1363 | -